One subsystem of Genome-scale metabolic model of Rhodotorula toruloides (SysBioChalmers/MESBcourse), a genome-scale metabolic model of Rhodotorula toruloides NP11: 276 reactions and 199 genes (part 1 of 2).

1. 2-deoxy-D-arabino-heptulosonate 7-phosphate synthetase, EC 2.5.1.54
   D-erythrose 4-phosphate + H2O + phosphoenolpyruvate -> 7-phospho-2-dehydro-3-deoxy-D-arabino-heptonic acid + phosphate  (mitochondrion)
   Genes: RHTO_02272 or RHTO_03757
   Note: Included by getModelFromHomology

2. 2-oxo-4-methyl-3-carboxypentanoate decarboxylation, EC 2.6.1.42
   (2S)-2-isopropyl-3-oxosuccinate + H+ -> 4-methyl-2-oxopentanoate + CO2  (cytoplasm)
   Genes: RHTO_05760 or RHTO_08045
   Note: Included by getModelFromHomology

3. 4-methyl-2-oxopentanoate decarboxylase, EC 4.1.1.-
   4-methyl-2-oxopentanoate + H+ -> 3-methylbutanal + CO2  (cytoplasm)
   Genes: RHTO_00098
   Note: Identified from homology to Yarrowia lipolytica

4. aldehyde dehydrogenase (isoamyl alcohol, NAD), EC 1.1.1.-, 1.1.1.1, 1.1.1.284
   3-methylbutanal + H+ + NADH -> isoamylol + NAD  (cytoplasm)
   Genes: RHTO_03062 or RHTO_03098 or RHTO_03559
   Note: Included by getModelFromHomology

5. aldehyde dehydrogenase (isoamyl alcohol, NADP), EC 1.1.1.2
   3-methylbutanal + H+ + NADPH -> isoamylol + NADP(+)  (cytoplasm)
   Genes: RHTO_01922 or RHTO_01930 or RHTO_07249 or RHTO_07889
   Note: Included by getModelFromHomology

6. aldehyde dehydrogenase (acetaldehyde, NADP), EC 1.2.1.4
   acetaldehyde + H2O + NADP(+) -> acetate + 2 H+ + NADPH  (cytoplasm)
   Genes: RHTO_04310 or RHTO_04425 or RHTO_05838
   Note: Included by getModelFromHomology

7. acetyl-CoA synthetase, EC 6.2.1.1
   acetate + ATP + CoA -> acetyl-CoA + AMP + diphosphate  (cytoplasm)
   Genes: RHTO_08027
   Note: Included by getModelFromHomology

8. acetyl-CoA C-acetyltransferase, EC 2.3.1.9
   2 acetyl-CoA -> acetoacetyl-CoA + CoA  (cytoplasm)
   Genes: RHTO_00476 or RHTO_02048 or RHTO_02848 or RHTO_07118
   Note: Included by getModelFromHomology

9. hydroxymethylglutaryl CoA synthase, EC 2.3.3.10
   acetoacetyl-CoA + acetyl-CoA + H2O -> 3-hydroxy-3-methylglutaryl-CoA + CoA + H+  (cytoplasm)
   Genes: RHTO_02305
   Note: Included by getModelFromHomology

10. hydroxymethylglutaryl CoA reductase, EC 1.1.1.34
   3-hydroxy-3-methylglutaryl-CoA + 2 H+ + 2 NADPH -> (R)-mevalonate + CoA + 2 NADP(+)  (cytoplasm)
   Genes: RHTO_04045
   Note: Included by getModelFromHomology

11. mevalonate kinase (atp), EC 2.7.1.36
   (R)-mevalonate + ATP -> (R)-5-phosphomevalonic acid + ADP + H+  (cytoplasm)
   Genes: RHTO_02122
   Note: Identified by MENECO to produce biomass components

12. phosphomevalonate kinase, EC 2.7.4.2
   (R)-5-phosphomevalonic acid + ATP -> (R)-5-diphosphomevalonic acid + ADP  (cytoplasm)
   Genes: RHTO_02073
   Note: Included by getModelFromHomology

13. mevalonate pyrophoshate decarboxylase, EC 4.1.1.33
   (R)-5-diphosphomevalonic acid + ATP -> ADP + CO2 + isopentenyl diphosphate + phosphate  (cytoplasm)
   Genes: RHTO_06005
   Note: Included by getModelFromHomology

14. dimethylallyltranstransferase, EC 2.5.1.1, 2.5.1.10
   isopentenyl diphosphate + prenyl diphosphate(3-) -> diphosphate + geranyl diphosphate  (cytoplasm)
   Genes: RHTO_01660
   Note: Included by getModelFromHomology

15. geranyltranstransferase, EC 2.5.1.1, 2.5.1.10
   geranyl diphosphate + isopentenyl diphosphate -> farnesyl diphosphate + diphosphate  (cytoplasm)
   Genes: RHTO_01660
   Note: Included by getModelFromHomology

16. farnesyltranstransferase, EC 2.5.1.-, 2.5.1.1, 2.5.1.10, 2.5.1.29
   farnesyl diphosphate + isopentenyl diphosphate -> geranylgeranyl diphosphate + diphosphate  (cytoplasm)
   Genes: RHTO_01660 or RHTO_02504
   Note: Included by getModelFromHomology

17. squalene synthase, EC 2.5.1.21
   2 farnesyl diphosphate + H+ + NADPH -> 2 diphosphate + NADP(+) + squalene  (cytoplasm)
   Genes: RHTO_02590
   Note: Included by getModelFromHomology

18. aldehyde dehydrogenase (indole-3-acetaldehyde, NADP), EC 1.2.1.4
   H2O + indol-3-ylacetaldehyde + NADP(+) -> 2 H+ + indole-3-acetate + NADPH  (cytoplasm)
   Genes: RHTO_04310 or RHTO_04425 or RHTO_05838
   Note: Included by getModelFromHomology

19. C-3 sterol dehydrogenase, EC 1.1.1.170
   NADP(+) + zymosterol intermediate 1c -> CO2 + H+ + NADPH + zymosterol intermediate 2  (cytoplasm)
   Genes: RHTO_01752 or RHTO_05176
   Note: Included by getModelFromHomology

20. C-3 sterol keto reductase (zymosterol), EC 1.1.1.270
   H+ + NADPH + zymosterol intermediate 2 -> NADP(+) + zymosterol  (cytoplasm)
   Genes: RHTO_07171
   Note: Identified by MENECO to produce biomass components

21. glucose 6-phosphate dehydrogenase, EC 1.1.1.49
   D-glucose 6-phosphate + NADP(+) -> 6-O-phosphono-D-glucono-1,5-lactone + H+ + NADPH  (cytoplasm)
   Genes: RHTO_07853
   Note: Included by getModelFromHomology

22. 6-phosphogluconolactonase, EC 3.1.1.31
   6-O-phosphono-D-glucono-1,5-lactone + H2O -> 6-phospho-D-gluconate + H+  (cytoplasm)
   Genes: RHTO_07939
   Note: Included by getModelFromHomology

23. phosphogluconate dehydrogenase, EC 1.1.1.44
   6-phospho-D-gluconate + NADP(+) -> CO2 + D-ribulose 5-phosphate + NADPH  (cytoplasm)
   Genes: RHTO_02788
   Note: Included by getModelFromHomology

24. ribose-5-phosphate isomerase, EC 5.3.1.6
   D-ribulose 5-phosphate <-> ribose-5-phosphate  (cytoplasm)
   Genes: RHTO_06311
   Note: Included by getModelFromHomology

25. phosphopentomutase, EC 5.4.2.2, 5.4.2.7
   alpha-D-ribose 1-phosphate(2-) <-> ribose-5-phosphate  (cytoplasm)
   Genes: RHTO_01766 or RHTO_07820
   Note: Included by getModelFromHomology

26. phosphoribosylpyrophosphate synthetase, EC 2.7.6.1
   ATP + ribose-5-phosphate -> AMP + H+ + PRPP  (cytoplasm)
   Genes: RHTO_02591 or RHTO_04328
   Note: Included by getModelFromHomology

27. anthranilate phosphoribosyltransferase, EC 2.4.2.18
   anthranilate + PRPP -> diphosphate + N-(5-phospho-beta-D-ribosyl)anthranilate  (cytoplasm)
   Genes: RHTO_07763
   Note: Included by getModelFromHomology

28. phosphoribosylanthranilate isomerase, EC 5.3.1.24
   N-(5-phospho-beta-D-ribosyl)anthranilate -> 1-(2-carboxyphenylamino)-1-deoxy-D-ribulose 5-phosphate  (cytoplasm)
   Genes: RHTO_02564
   Note: Identified from homology to Yarrowia lipolytica

29. indole-3-glycerol-phosphate synthase, EC 4.1.1.48, 4.1.3.27
   1-(2-carboxyphenylamino)-1-deoxy-D-ribulose 5-phosphate + H+ -> 1-C-(indol-3-yl)glycerol 3-phosphate + CO2 + H2O  (cytoplasm)
   Genes: RHTO_02564
   Note: Included by getModelFromHomology

30. tryptophan synthase (indoleglycerol phosphate), EC 4.2.1.20
   1-C-(indol-3-yl)glycerol 3-phosphate + L-serine -> glyceraldehyde 3-phosphate + H2O + L-tryptophan  (cytoplasm)
   Genes: RHTO_04213 or RHTO_04214
   Note: Included by getModelFromHomology

31. fructose-bisphosphate aldolase, EC 4.1.2.13
   D-fructose 1,6-bisphosphate <-> dihydroxyacetone phosphate + glyceraldehyde 3-phosphate  (cytoplasm)
   Genes: RHTO_03043
   Note: Included by getModelFromHomology

32. D-fructose 1-phosphate D-glyceraldehyde-3-phosphate-lyase, EC 4.1.2.13
   D-fructose 1-phosphate <-> D-glyceraldehyde + dihydroxyacetone phosphate  (cytoplasm)
   Genes: RHTO_03043
   Note: Included by getModelFromHomology

33. sedoheptulose 1,7-bisphosphate D-glyceraldehyde-3-phosphate-lyase, EC 4.1.2.13
   sedoheptulose 1,7-bisphosphate <-> D-erythrose 4-phosphate + dihydroxyacetone phosphate  (cytoplasm)
   Genes: RHTO_03043
   Note: Included by getModelFromHomology

34. 3-deoxy-D-arabino-heptulosonate 7-phosphate synthetase, EC 2.5.1.54
   D-erythrose 4-phosphate + H2O + phosphoenolpyruvate -> 7-phospho-2-dehydro-3-deoxy-D-arabino-heptonic acid + phosphate  (cytoplasm)
   Genes: RHTO_02272 or RHTO_03757
   Note: Included by getModelFromHomology

35. 3-dehydroquinate synthase, EC 1.1.1.25, 2.5.1.19, 2.7.1.71, 4.2.1.10, 4.2.3.4
   7-phospho-2-dehydro-3-deoxy-D-arabino-heptonic acid -> 3-dehydroquinate + phosphate  (cytoplasm)
   Genes: RHTO_01057
   Note: Included by getModelFromHomology

36. 3-dehydroquinate dehydratase, EC 1.1.1.25, 2.5.1.19, 2.7.1.71, 4.2.1.10, 4.2.3.4
   3-dehydroquinate -> 3-dehydroshikimate + H2O  (cytoplasm)
   Genes: RHTO_01057
   Note: Included by getModelFromHomology

37. shikimate dehydrogenase, EC 1.1.1.25, 2.5.1.19, 2.7.1.71, 4.2.1.10, 4.2.3.4
   3-dehydroshikimate + H+ + NADPH -> NADP(+) + shikimate  (cytoplasm)
   Genes: RHTO_01057
   Note: Included by getModelFromHomology

38. isocitrate dehydrogenase (NADP), EC 1.1.1.42
   isocitrate + NADP(+) -> 2-oxoglutarate + CO2 + NADPH  (cytoplasm)
   Genes: RHTO_04315
   Note: Included by getModelFromHomology

39. 2-aminoadipate transaminase, EC 2.6.1.39, 2.6.1.57, 2.6.1.7
   2-oxoadipic acid + L-glutamate <-> 2-oxoglutarate + L-2-aminoadipate  (cytoplasm)
   Genes: RHTO_07353
   Note: Included by getModelFromHomology

40. aspartate transaminase, EC 2.6.1.1
   2-oxoglutarate + L-aspartate <-> L-glutamate + oxaloacetate  (cytoplasm)
   Genes: RHTO_00425 or RHTO_01027
   Note: Included by getModelFromHomology

41. glutamate 5-kinase, EC 2.7.2.11
   ATP + L-glutamate -> ADP + L-gamma-glutamyl phosphate  (cytoplasm)
   Genes: RHTO_02811
   Note: Included by getModelFromHomology

42. glutamate-5-semialdehyde dehydrogenase, EC 1.2.1.41
   H+ + L-gamma-glutamyl phosphate + NADPH -> L-glutamic 5-semialdehyde + NADP(+) + phosphate  (cytoplasm)
   Genes: RHTO_05993
   Note: Included by getModelFromHomology

43. prephenate dehydrogenase (NADP), EC 1.3.1.13
   NADP(+) + prephenate -> 3-(4-hydroxyphenyl)pyruvate + CO2 + NADPH  (cytoplasm)
   Genes: RHTO_05944
   Note: Included by getModelFromHomology

44. tyrosine transaminase, EC 2.6.1.39, 2.6.1.57
   3-(4-hydroxyphenyl)pyruvate + L-glutamate <-> 2-oxoglutarate + L-tyrosine  (cytoplasm)
   Genes: RHTO_00143 or RHTO_01136 or RHTO_07034
   Note: Identified by MENECO to produce biomass components

45. glutamate synthase (NADH2), EC 1.4.1.14
   2-oxoglutarate + H+ + L-glutamine + NADH -> 2 L-glutamate + NAD  (cytoplasm)
   Genes: RHTO_00025
   Note: Included by getModelFromHomology

46. histidinol-phosphate transaminase, EC 2.6.1.9
   3-(imidazol-4-yl)-2-oxopropyl dihydrogen phosphate + L-glutamate -> 2-oxoglutarate + L-histidinol phosphate  (cytoplasm)
   Genes: RHTO_06254
   Note: Included by getModelFromHomology

47. isoleucine transaminase, EC 2.6.1.42
   2-oxoglutarate + L-isoleucine <-> (S)-3-methyl-2-oxopentanoate + L-glutamate  (cytoplasm)
   Genes: RHTO_05760 or RHTO_08045
   Note: Included by getModelFromHomology

48. 3-methyl-2-oxopentanoate decarboxylase, EC 4.1.1.-, 4.1.1.1, 4.1.1.43, 4.1.1.74
   (S)-3-methyl-2-oxopentanoate + H+ -> 2-methylbutanal + CO2  (cytoplasm)
   Genes: RHTO_00098
   Note: Included by getModelFromHomology

49. aldehyde dehydrogenase (2-methylbutanol, NAD), EC 1.1.1.-, 1.1.1.1, 1.1.1.284
   2-methylbutanal + H+ + NADH -> 2-methylbutanol + NAD  (cytoplasm)
   Genes: RHTO_03062 or RHTO_03098 or RHTO_03559
   Note: Included by getModelFromHomology

50. aldehyde dehydrogenase (2-methylbutanol, NADP), EC 1.1.1.-, 1.1.1.2
   2-methylbutanal + H+ + NADPH -> 2-methylbutanol + NADP(+)  (cytoplasm)
   Genes: RHTO_00641 or RHTO_01922 or RHTO_01930 or RHTO_03963 or RHTO_06555 or RHTO_07249 or RHTO_07889
   Note: Included by getModelFromHomology

51. leucine transaminase, EC 2.6.1.42
   2-oxoglutarate + L-leucine <-> 4-methyl-2-oxopentanoate + L-glutamate  (cytoplasm)
   Genes: RHTO_05760 or RHTO_08045
   Note: Included by getModelFromHomology

52. phenylalanine transaminase, EC 2.6.1.39, 2.6.1.57
   2-oxoglutarate + L-phenylalanine <-> keto-phenylpyruvate + L-glutamate  (cytoplasm)
   Genes: RHTO_00143 or RHTO_01136 or RHTO_07034
   Note: Identified by MENECO to produce biomass components

53. phenylalanine transaminase, EC 2.6.1.57, 2.6.1.7
   L-phenylalanine + pyruvate <-> keto-phenylpyruvate + L-alanine  (cytoplasm)
   Genes: RHTO_07034
   Note: Identified by MENECO to produce biomass components

54. tryptophan transaminase, EC 2.6.1.57, 2.6.1.7
   keto-phenylpyruvate + L-tryptophan -> indole-3-pyruvate + L-phenylalanine  (cytoplasm)
   Genes: RHTO_07034
   Note: Identified by MENECO to produce biomass components

55. indole-3-pyruvate decarboxylase, EC 4.1.1.-, 4.1.1.1, 4.1.1.43, 4.1.1.74
   H+ + indole-3-pyruvate -> CO2 + indol-3-ylacetaldehyde  (cytoplasm)
   Genes: RHTO_00098
   Note: Included by getModelFromHomology

56. aldehyde dehydrogenase (tryptophol, NAD), EC 1.1.1.-, 1.1.1.1, 1.1.1.284
   H+ + indol-3-ylacetaldehyde + NADH -> NAD + tryptophol  (cytoplasm)
   Genes: RHTO_03062 or RHTO_03098 or RHTO_03559
   Note: Included by getModelFromHomology

57. alanine glyoxylate aminotransferase, EC 2.6.1.44
   glyoxylate + L-alanine -> L-glycine + pyruvate  (cytoplasm)
   Genes: RHTO_05191
   Note: Included by getModelFromHomology

58. glycine hydroxymethyltransferase, EC 2.1.2.1
   L-serine + THF <-> 5,10-methylenetetrahydrofolate + H2O + L-glycine  (cytoplasm)
   Genes: RHTO_04131
   Note: Included by getModelFromHomology

59. phosphoribosylglycinamidine synthetase, EC 6.3.3.1, 6.3.4.13
   5-phosphoribosylamine + ATP + L-glycine -> 5-phospho-ribosyl-glycineamide + ADP + H+ + phosphate  (cytoplasm)
   Genes: RHTO_01050
   Note: Included by getModelFromHomology

60. glycinamide ribotide transformylase, EC 2.1.2.2
   10-formyl-THF + 5-phospho-ribosyl-glycineamide -> 5'-phosphoribosyl-N-formylglycineamide + H+ + THF  (cytoplasm)
   Genes: RHTO_01888
   Note: Included by getModelFromHomology

61. 5'-phosphoribosylformyl glycinamidine synthetase, EC 6.3.5.3
   5'-phosphoribosyl-N-formylglycineamide + ATP + H2O + L-glutamine -> 5'-phosphoribosyl-N-formylglycineamidine + ADP + H+ + L-glutamate + phosphate  (cytoplasm)
   Genes: RHTO_02389
   Note: Included by getModelFromHomology

62. phopshoribosylaminoimidazole synthetase, EC 6.3.3.1, 6.3.4.13
   5'-phosphoribosyl-N-formylglycineamidine + ATP -> 5'-phosphoribosyl-5-aminoimidazole + ADP + 2 H+ + phosphate  (cytoplasm)
   Genes: RHTO_01050
   Note: Included by getModelFromHomology

63. phosphoserine transaminase, EC 2.6.1.52
   3-phospho-hydroxypyruvate + L-glutamate -> 2-oxoglutarate + 3-phospho-serine  (cytoplasm)
   Genes: RHTO_03027
   Note: Included by getModelFromHomology

64. L-erythro-4-hydroxyglutamate:2-oxoglutarate aminotransferase, EC 2.6.1.1
   2-oxoglutarate + erythro-4-hydroxy-L-glutamic acid -> 4-hydroxy-2-oxoglutarate + L-glutamate  (cytoplasm)
   Genes: RHTO_00425 or RHTO_01027
   Note: Included by getModelFromHomology

65. saccharopine dehydrogenase (NADP, L-glutamate forming), EC 1.5.1.10
   H+ + L-allysine + L-glutamate + NADPH -> H2O + L-saccharopine + NADP(+)  (cytoplasm)
   Genes: RHTO_03324 or RHTO_04540
   Note: Included by getModelFromHomology

66. saccharopine dehydrogenase (NAD, L-lysine forming), EC 1.5.1.7
   H2O + L-saccharopine + NAD -> 2-oxoglutarate + H+ + L-lysine + NADH  (cytoplasm)
   Genes: RHTO_03579
   Note: Included by getModelFromHomology

67. ornithine transaminase, EC 2.6.1.13
   2-oxoglutarate + ornithine -> L-glutamate + L-glutamic 5-semialdehyde  (cytoplasm)
   Genes: RHTO_02358
   Note: Included by getModelFromHomology

68. valine transaminase, EC 2.6.1.42
   2-oxoglutarate + L-valine <-> 3-methyl-2-oxobutanoate + L-glutamate  (cytoplasm)
   Genes: RHTO_05760 or RHTO_08045
   Note: Included by getModelFromHomology

69. 3-methyl-2-oxobutanoate decarboxylase, EC 4.1.1.-, 4.1.1.1, 4.1.1.43, 4.1.1.74
   3-methyl-2-oxobutanoate + H+ -> CO2 + isobutyraldehyde  (cytoplasm)
   Genes: RHTO_00098
   Note: Included by getModelFromHomology

70. aldehyde dehydrogenase (isobutyl alcohol, NAD), EC 1.1.1.-, 1.1.1.1, 1.1.1.284
   H+ + isobutyraldehyde + NADH -> isobutanol + NAD  (cytoplasm)
   Genes: RHTO_03062 or RHTO_03098 or RHTO_03559
   Note: Included by getModelFromHomology

71. aldehyde dehydrogenase (isobutyl alcohol, NADP), EC 1.1.1.2
   H+ + isobutyraldehyde + NADPH -> isobutanol + NADP(+)  (cytoplasm)
   Genes: RHTO_01922 or RHTO_01930 or RHTO_07249 or RHTO_07889
   Note: Included by getModelFromHomology

72. tryptophan transaminase, EC 2.6.1.39, 2.6.1.57
   2-oxoglutarate + L-tryptophan -> indole-3-pyruvate + L-glutamate  (cytoplasm)
   Genes: RHTO_00143 or RHTO_01136 or RHTO_07034
   Note: Identified by MENECO to produce biomass components

73. phosphoserine phosphatase (L-serine), EC 3.1.3.3
   3-phospho-serine + H2O -> L-serine + phosphate  (cytoplasm)
   Genes: RHTO_03868
   Note: Identified from homology, manual curation

74. cystathionine beta-synthase, EC 4.2.1.22
   L-homocysteine + L-serine -> H2O + L-cystathionine  (cytoplasm)
   Genes: RHTO_00024
   Note: Included by getModelFromHomology

75. cystathionine g-lyase, EC 4.4.1.1
   H2O + L-cystathionine -> 2-oxobutanoate + ammonium + L-cysteine  (cytoplasm)
   Genes: RHTO_01498 or RHTO_02122
   Note: Included by getModelFromHomology

76. cystathionine gamma-synthase, EC 2.5.1.48
   L-cysteine + O-acetyl-L-homoserine -> acetate + H+ + L-cystathionine  (cytoplasm)
   Genes: RHTO_00815
   Note: Included by getModelFromHomology

77. O-succinylhomoserine lyase (L-cysteine), EC 4.4.1.1
   L-cysteine + O-succinyl-L-homoserine <-> H+ + L-cystathionine + succinate  (cytoplasm)
   Genes: RHTO_00815 or RHTO_01498 or RHTO_02122
   Note: Included by getModelFromHomology

78. L-serine deaminase, EC 4.3.1.17, 4.3.1.19
   L-serine -> ammonium + pyruvate  (cytoplasm)
   Genes: RHTO_04169
   Note: Included by getModelFromHomology

79. pyruvate decarboxylase, EC 4.1.1.-, 4.1.1.1, 4.1.1.43, 4.1.1.74
   H+ + pyruvate -> acetaldehyde + CO2  (cytoplasm)
   Genes: RHTO_00098
   Note: Included by getModelFromHomology

80. acetaldehyde condensation, EC 4.1.1.-, 4.1.1.1, 4.1.1.43, 4.1.1.74
   2 acetaldehyde -> (R)-acetoin  (cytoplasm)
   Genes: RHTO_00098
   Note: Included by getModelFromHomology

81. pyruvate decarboxylase (acetoin-forming), EC 4.1.1.-, 4.1.1.1, 4.1.1.43, 4.1.1.74
   acetaldehyde + H+ + pyruvate -> (R)-acetoin + CO2  (cytoplasm)
   Genes: RHTO_00098
   Note: Included by getModelFromHomology

82. alcohol dehydrogenase, (acetaldehyde to ethanol), EC 1.1.1.1
   acetaldehyde + H+ + NADH -> ethanol + NAD  (cytoplasm)
   Genes: RHTO_03062 or RHTO_03098
   Note: Included by getModelFromHomology

83. alcohol dehydrogenase (ethanol to acetaldehyde), EC 1.1.1.1
   ethanol + NAD -> acetaldehyde + H+ + NADH  (cytoplasm)
   Genes: RHTO_00513 or RHTO_00517 or RHTO_03062 or RHTO_03098
   Note: Included by getModelFromHomology

84. tyrosine transaminase, EC 2.6.1.57, 2.6.1.7
   3-(4-hydroxyphenyl)pyruvate + L-alanine <-> L-tyrosine + pyruvate  (cytoplasm)
   Genes: RHTO_07034
   Note: Identified by MENECO to produce biomass components

85. phosphoribosylaminoimidazolecarboxamide formyltransferase, EC 2.1.2.3, 3.5.4.10
   10-formyl-THF + AICAR <-> phosphoribosyl-formamido-carboxamide + THF  (cytoplasm)
   Genes: RHTO_04819
   Note: Included by getModelFromHomology

86. inosine monophosphate cyclohydrolase, EC 2.1.2.3, 3.5.4.10
   phosphoribosyl-formamido-carboxamide <-> H2O + IMP  (cytoplasm)
   Genes: RHTO_04819
   Note: Included by getModelFromHomology

87. malate dehydrogenase, cytoplasmic, EC 1.1.1.37
   (S)-malate + NAD <-> H+ + NADH + oxaloacetate  (cytoplasm)
   Genes: RHTO_03745 or RHTO_04363
   Note: Included by getModelFromHomology

88. phosphoenolpyruvate carboxykinase, EC 4.1.1.49
   ATP + oxaloacetate -> ADP + CO2 + phosphoenolpyruvate  (cytoplasm)
   Genes: RHTO_07480
   Note: Included by getModelFromHomology

89. 3-phosphoshikimate 1-carboxyvinyltransferase, EC 1.1.1.25, 2.5.1.19, 2.7.1.71, 4.2.1.10, 4.2.3.4
   3-phosphoshikimic acid + phosphoenolpyruvate -> 5-O-(1-carboxyvinyl)-3-phosphoshikimic acid + phosphate  (cytoplasm)
   Genes: RHTO_01057
   Note: Included by getModelFromHomology

90. chorismate synthase, EC 4.2.3.5
   5-O-(1-carboxyvinyl)-3-phosphoshikimic acid -> chorismate + phosphate  (cytoplasm)
   Genes: RHTO_05784
   Note: Included by getModelFromHomology

91. anthranilate synthase, EC 4.1.3.27
   chorismate + L-glutamine -> anthranilate + H+ + L-glutamate + pyruvate  (cytoplasm)
   Genes: RHTO_02730 and RHTO_02564
   Note: Included by getModelFromHomology

92. chorismate mutase, EC 5.4.99.5
   chorismate -> prephenate  (cytoplasm)
   Genes: RHTO_03895
   Note: Included by getModelFromHomology

93. prephenate dehydratase, EC 4.2.1.51
   H+ + prephenate -> CO2 + H2O + keto-phenylpyruvate  (cytoplasm)
   Genes: RHTO_03474
   Note: Included by getModelFromHomology

94. enolase, EC 4.2.1.11
   2-phospho-D-glyceric acid <-> H2O + phosphoenolpyruvate  (cytoplasm)
   Genes: RHTO_00323
   Note: Included by getModelFromHomology

95. pyruvate kinase, EC 2.7.1.40
   ADP + H+ + phosphoenolpyruvate -> ATP + pyruvate  (cytoplasm)
   Genes: RHTO_01610
   Note: Included by getModelFromHomology

96. L-aminoadipate-semialdehyde dehydrogenase (NADPH), EC 1.2.1.31, 1.2.1.95, 2.7.8.7
   ATP + H+ + L-2-aminoadipate + NADPH -> AMP + diphosphate + L-allysine + NADP(+)  (cytoplasm)
   Genes: RHTO_01494 and RHTO_06911
   Note: Identified by MENECO to produce biomass components

97. shikimate kinase, EC 1.1.1.25, 2.5.1.19, 2.7.1.71, 4.2.1.10, 4.2.3.4
   ATP + shikimate -> 3-phosphoshikimic acid + ADP + H+  (cytoplasm)
   Genes: RHTO_01057
   Note: Included by getModelFromHomology

98. transaldolase, EC 2.2.1.2
   glyceraldehyde 3-phosphate + sedoheptulose 7-phosphate <-> D-erythrose 4-phosphate + D-fructose 6-phosphate  (cytoplasm)
   Genes: RHTO_06955
   Note: Included by getModelFromHomology

99. transketolase 2, EC 2.2.1.1
   D-erythrose 4-phosphate + D-xylulose 5-phosphate <-> D-fructose 6-phosphate + glyceraldehyde 3-phosphate  (cytoplasm)
   Genes: RHTO_03248 or RHTO_03251
   Note: Included by getModelFromHomology

100. glucose-6-phosphate isomerase, EC 5.3.1.9
   D-glucose 6-phosphate <-> D-fructose 6-phosphate  (cytoplasm)
   Genes: RHTO_04058
   Note: Included by getModelFromHomology

101. glutamine-fructose-6-phosphate transaminase, EC 2.6.1.16
   D-fructose 6-phosphate + L-glutamine -> alpha-D-glucosamine 6-phosphate + L-glutamate  (cytoplasm)
   Genes: RHTO_02328 or RHTO_02329
   Note: Included by getModelFromHomology

102. phosphoglucosamine mutase, EC 5.4.2.3
   alpha-D-glucosamine 1-phosphate <-> alpha-D-glucosamine 6-phosphate  (cytoplasm)
   Genes: RHTO_01639
   Note: Included by getModelFromHomology

103. mannose-6-phosphate isomerase, EC 5.3.1.8
   D-mannose 6-phosphate <-> D-fructose 6-phosphate  (cytoplasm)
   Genes: RHTO_04622
   Note: Included by getModelFromHomology

104. phosphofructokinase, EC 2.7.1.11
   ATP + D-fructose 6-phosphate -> ADP + D-fructose 1,6-bisphosphate + H+  (cytoplasm)
   Genes: RHTO_00494
   Note: Included by getModelFromHomology

105. fructose-bisphosphatase, EC 3.1.3.11
   D-fructose 1,6-bisphosphate + H2O -> D-fructose 6-phosphate + phosphate  (cytoplasm)
   Genes: RHTO_03046
   Note: Included by getModelFromHomology

106. glyceraldehyde-3-phosphate dehydrogenase, EC 1.2.1.12
   glyceraldehyde 3-phosphate + NAD + phosphate <-> 1,3-bisphospho-D-glycerate + H+ + NADH  (cytoplasm)
   Genes: RHTO0S_19e00408g or RHTO_01292 or RHTO_03746
   Note: Included by getModelFromHomology

107. diphosphoglyceromutase, EC 5.4.2.11
   1,3-bisphospho-D-glycerate <-> 2,3-bisphospho-D-glyceric acid + H+  (cytoplasm)
   Genes: RHTO_04793 or RHTO_07773
   Note: Included by getModelFromHomology

108. phosphoglycerate kinase, EC 2.7.2.3
   1,3-bisphospho-D-glycerate + ADP <-> 3-phosphonato-D-glycerate(3-) + ATP  (cytoplasm)
   Genes: RHTO0S_30e00254g or RHTO_00033
   Note: Included by getModelFromHomology

109. phosphoglycerate dehydrogenase, EC 1.1.1.399, 1.1.1.95
   3-phosphonato-D-glycerate(3-) + NAD -> 3-phospho-hydroxypyruvate + H+ + NADH  (cytoplasm)
   Genes: RHTO_00279 or RHTO_07093
   Note: Included by getModelFromHomology

110. phosphoglycerate mutase, EC 5.4.2.11
   3-phosphonato-D-glycerate(3-) <-> 2-phospho-D-glyceric acid  (cytoplasm)
   Genes: RHTO_04793 or RHTO_07535 or RHTO_07773
   Note: Included by getModelFromHomology

111. transketolase 1, EC 2.2.1.1
   D-xylulose 5-phosphate + ribose-5-phosphate <-> glyceraldehyde 3-phosphate + sedoheptulose 7-phosphate  (cytoplasm)
   Genes: RHTO_03248 or RHTO_03251
   Note: Included by getModelFromHomology

112. triose-phosphate isomerase, EC 5.3.1.1
   dihydroxyacetone phosphate <-> glyceraldehyde 3-phosphate  (cytoplasm)
   Genes: RHTO_01329
   Note: Included by getModelFromHomology

113. phosphofructokinase (s7p), EC 2.7.1.11
   ATP + sedoheptulose 7-phosphate -> ADP + H+ + sedoheptulose 1,7-bisphosphate  (cytoplasm)
   Genes: RHTO_00494
   Note: Included by getModelFromHomology

114. sedoheptulose bisphosphatase, EC 3.1.3.37
   sedoheptulose 1,7-bisphosphate -> phosphate + sedoheptulose 7-phosphate  (cytoplasm)
   Genes: RHTO_05036
   Note: Included by getModelFromHomology

115. phosphoribosylpyrophosphate amidotransferase, EC 2.4.2.14
   H2O + L-glutamine + PRPP -> 5-phosphoribosylamine + diphosphate + L-glutamate  (cytoplasm)
   Genes: RHTO_02924
   Note: Included by getModelFromHomology

116. ribulose 5-phosphate 3-epimerase, EC 5.1.3.1
   D-ribulose 5-phosphate <-> D-xylulose 5-phosphate  (cytoplasm)
   Genes: RHTO_05984
   Note: Included by getModelFromHomology

117. S-adenosyl-methionine delta-24-sterol-c-methyltransferase, EC 2.1.1.41
   S-adenosyl-L-methionine + zymosterol -> fecosterol + H+ + S-adenosyl-L-homocysteine  (cytoplasm)
   Genes: RHTO_00856
   Note: Included by getModelFromHomology

118. C-8 sterol isomerase, EC 5.-.-.-
   fecosterol -> episterol  (cytoplasm)
   Genes: RHTO_02709
   Note: Included by getModelFromHomology

119. C-5 sterol desaturase, EC 1.14.19.20
   episterol + H+ + NADPH + oxygen -> ergosta-5,7,24(28)-trien-3beta-ol + 2 H2O + NADP(+)  (cytoplasm)
   Genes: RHTO_05229
   Note: Included by getModelFromHomology

120. C-22 sterol desaturase (NADP), EC 1.14.19.41
   ergosta-5,7,24(28)-trien-3beta-ol + H+ + NADPH + oxygen -> ergosta-5,7,22,24(28)-tetraen-3beta-ol + 2 H2O + NADP(+)  (cytoplasm)
   Genes: RHTO_01252
   Note: Included by getModelFromHomology

121. isopentenyl-diphosphate D-isomerase, EC 5.3.3.2
   isopentenyl diphosphate <-> prenyl diphosphate(3-)  (cytoplasm)
   Genes: RHTO_05138
   Note: Included by getModelFromHomology

122. mevalonate kinase (ctp), EC 2.7.1.36
   (R)-mevalonate + CTP -> (R)-5-phosphomevalonic acid + CDP + H+  (cytoplasm)
   Genes: RHTO_02122
   Note: Identified by MENECO to produce biomass components

123. nucleoside diphosphate kinase, EC 2.7.4.6
   ATP + CDP -> ADP + CTP  (cytoplasm)
   Genes: RHTO_03292
   Note: Included by getModelFromHomology

124. mevalonate kinase (gtp), EC 2.7.1.36
   (R)-mevalonate + GTP -> (R)-5-phosphomevalonic acid + GDP + H+  (cytoplasm)
   Genes: RHTO_02122
   Note: Identified by MENECO to produce biomass components

125. mevalonate kinase (UTP), EC 2.7.1.36
   (R)-mevalonate + UTP -> (R)-5-phosphomevalonic acid + H+ + UDP  (cytoplasm)
   Genes: RHTO_02122
   Note: Identified by MENECO to produce biomass components

126. homoserine O-trans-acetylase, EC 2.3.1.31
   acetyl-CoA + L-homoserine -> CoA + O-acetyl-L-homoserine  (cytoplasm)
   Genes: RHTO_02871 or RHTO_04917
   Note: Included by getModelFromHomology

127. O-acetylhomoserine (thiol)-lyase, EC 2.5.1.47, 2.5.1.49
   methanethiol + O-acetyl-L-homoserine -> acetate + H+ + L-methionine  (cytoplasm)
   Genes: RHTO_02616
   Note: Included by getModelFromHomology

128. O-acetylhomoserine (thiol)-lyase, EC 2.5.1.47, 2.5.1.49
   hydrogen sulfide + O-acetyl-L-homoserine -> acetate + H+ + L-homocysteine  (cytoplasm)
   Genes: RHTO_02616
   Note: Included by getModelFromHomology

129. 2-oxo-4-methyl-3-carboxypentanoate decarboxylation, EC 2.6.1.42
   (2S)-2-isopropyl-3-oxosuccinate + H+ -> 4-methyl-2-oxopentanoate + CO2  (mitochondrion)
   Genes: RHTO_05760 or RHTO_08045
   Note: Included by getModelFromHomology

130. leucine transaminase, EC 2.6.1.42
   2-oxoglutarate + L-leucine <-> 4-methyl-2-oxopentanoate + L-glutamate  (mitochondrion)
   Genes: RHTO_05760 or RHTO_08045
   Note: Included by getModelFromHomology

131. acteylornithine transaminase, EC 2.6.1.11
   2-acetamido-5-oxopentanoate + L-glutamate -> 2-oxoglutarate + N(2)-acetyl-L-ornithine  (mitochondrion)
   Genes: RHTO_07003
   Note: Included by getModelFromHomology

132. isoleucine transaminase, EC 2.6.1.42
   2-oxoglutarate + L-isoleucine <-> (S)-3-methyl-2-oxopentanoate + L-glutamate  (mitochondrion)
   Genes: RHTO_05760 or RHTO_08045
   Note: Included by getModelFromHomology

133. aspartate transaminase, EC 2.6.1.1
   L-glutamate + oxaloacetate -> 2-oxoglutarate + L-aspartate  (mitochondrion)
   Genes: RHTO_01027
   Note: Included by getModelFromHomology

134. L-erythro-4-hydroxyglutamate:2-oxoglutarate aminotransferase, EC 2.6.1.1
   2-oxoglutarate + erythro-4-hydroxy-L-glutamic acid -> 4-hydroxy-2-oxoglutarate + L-glutamate  (mitochondrion)
   Genes: RHTO_01027
   Note: Included by getModelFromHomology

135. N-acteylglutamate synthase, EC 2.3.1.1, 2.3.1.35
   acetyl-CoA + L-glutamate -> CoA + H+ + N-acetyl-L-glutamate  (mitochondrion)
   Genes: RHTO_05134
   Note: Included by getModelFromHomology

136. acetylglutamate kinase, EC 1.2.1.38, 2.7.2.8
   ATP + N-acetyl-L-glutamate -> ADP + N-acetyl-L-gamma-glutamyl phosphate  (mitochondrion)
   Genes: RHTO_01392
   Note: Included by getModelFromHomology

137. N-acetyl-g-glutamyl-phosphate reductase, EC 1.2.1.38, 2.7.2.8
   H+ + N-acetyl-L-gamma-glutamyl phosphate + NADPH -> 2-acetamido-5-oxopentanoate + NADP(+) + phosphate  (mitochondrion)
   Genes: RHTO_01392
   Note: Included by getModelFromHomology

138. aldehyde dehydrogenase (acetylaldehyde, NADP), EC 1.2.1.5
   acetaldehyde + H2O + NADP(+) -> acetate + 2 H+ + NADPH  (mitochondrion)
   Genes: RHTO_02062 or RHTO_04310 or RHTO_04425 or RHTO_05838
   Note: Included by getModelFromHomology

Subsystem: Biosynthesis of antibiotics